Vitamin B6 metabolism in an organism or community that the file does not name
Subsystem of Ectocarpus_orthofinder (natJimenez/eukaryo_methods), a genome-scale metabolic model of an organism or community that the file does not name. It holds 11 reactions and 6 genes.

- D-glyceraldehyde 3-phosphate + D-Ribulose 5-phosphate + L-Glutamine -> Pyridoxal phosphate + L-Glutamate + Phosphate + 3 H2O + H+ in the cytosol. Pyridoxal 5-phosphate synthase (EC 4.3.3.6), encoded by CBJ30310.1 and CBJ32119.1.
- Pyridoxal phosphate + H2O -> Pyridoxal + Phosphate in the cytosol. Pyridoxal-5'-phosphate phosphohydrolase (EC 3.1.3.74), encoded by CBJ29025.1.
- ATP + Pyridoxal -> ADP + Pyridoxal phosphate + H+ in the cytosol. ATP:pyridoxal 5'-phosphotransferase (EC 2.7.1.35), encoded by (CBJ33179.1) or (CBJ33179.1).
- Pyridoxine phosphate + O2 -> Hydrogen peroxide + Pyridoxal phosphate in the cytosol. Pyridoxine 5-phosphate:oxygen oxidoreductase (EC 1.4.3.5), encoded by (CBJ29900.1) or (CBN77089.1).
- Pyridoxine phosphate + H2O -> Pyridoxine + Phosphate in the cytosol. Pyridoxine-5'-phosphate phosphohydrolase (EC 3.1.3.74), encoded by CBJ29025.1.
- ATP + Pyridoxine -> ADP + Pyridoxine phosphate + H+ in the cytosol. ATP:pyridoxine 5'-phosphotransferase (EC 2.7.1.35), encoded by (CBJ33179.1) or (CBJ33179.1).
- Pyridoxine + O2 -> Pyridoxal + Hydrogen peroxide in the cytosol. Pyridoxine:oxygen oxidoreductase (deaminating) (EC 1.1.3.12, 1.4.3.5), encoded by (CBJ29900.1) or (CBN77089.1).
- Pyridoxamine phosphate + H2O + O2 -> Pyridoxal phosphate + Ammonium + Hydrogen peroxide in the cytosol. Pyridoxamine-5'-phosphate:oxygen oxidoreductase (deaminating) (EC 1.4.3.5), encoded by (CBJ29900.1) or (CBN77089.1).
- Pyridoxamine phosphate + H2O -> Pyridoxamine + Phosphate in the cytosol. Pyridoxamine-5'-phosphate phosphohydrolase, encoded by CBJ29025.1.
- ATP + Pyridoxamine -> ADP + Pyridoxamine phosphate + H+ in the cytosol. ATP:pyridoxal 5'-phosphotransferase (EC 2.7.1.35), encoded by (CBJ33179.1) or (CBJ33179.1).
- Pyridoxamine + H2O + O2 -> Pyridoxal + Ammonium + Hydrogen peroxide in the cytosol. Pyridoxamine:oxygen oxidoreductase (deaminating) (EC 1.4.3.5), encoded by (CBJ29900.1) or (CBN77089.1).

Genes: CBJ29900.1, CBN77089.1, CBJ29025.1, CBJ33179.1, CBJ30310.1, CBJ32119.1